Cell Envelope Biosynthesis in Escherichia coli str. K-12 substr. MG1655
Subsystem of asp_ana (SBRG/MetPath), a genome-scale metabolic model of Escherichia coli str. K-12 substr. MG1655. It holds 134 reactions and 53 genes.

1. 3-oxoacyl-[acyl-carrier-protein] reductase (n-C4:0) (3OAR40), EC 1.1.1.100
   Acetoacetyl-ACP + H+ + NADPH ⇌ (3R)-3-Hydroxyacyl-[acyl-carrier protein] + NADP+  (cytosol)
   Genes: fabG [b1093]

2. 3-hydroxyacyl-[acyl-carrier-protein] dehydratase (n-C4:0) (3HAD40), EC 4.2.1.58
   (3R)-3-Hydroxyacyl-[acyl-carrier protein] → But-2-enoyl-[acyl-carrier protein] + H2O  (cytosol)
   Genes: fabA [b0954] or fabZ [b0180]

3. Enoyl-[acyl-carrier-protein] reductase (NADH) (n-C4:0) (EAR40x), EC 2.3.1.-
   But-2-enoyl-[acyl-carrier protein] + H+ + NADH → Butyryl-ACP (n-C4:0ACP) + NAD+  (cytosol)
   Genes: fabI [b1288]

4. 3-oxoacyl-[acyl-carrier-protein] synthase (n-C6:0) (3OAS60), EC 2.3.1.86
   Butyryl-ACP (n-C4:0ACP) + H+ + Malonyl-[acyl-carrier protein] → 3-Oxohexanoyl-[acyl-carrier protein] + Acyl carrier protein + CO2  (cytosol)
   Genes: fabF [b1095] or fabB [b2323]

5. 3-oxoacyl-[acyl-carrier-protein] reductase (n-C6:0) (3OAR60), EC 1.1.1.100, 2.3.1.-, 2.3.1.85
   3-Oxohexanoyl-[acyl-carrier protein] + H+ + NADPH ⇌ (R)-3-Hydroxyhexanoyl-[acyl-carrier protein] + NADP+  (cytosol)
   Genes: fabG [b1093]

6. 3-hydroxyacyl-[acyl-carrier-protein] dehydratase (n-C6:0) (3HAD60), EC 2.3.1.-, 2.3.1.85, 2.3.1.86
   (R)-3-Hydroxyhexanoyl-[acyl-carrier protein] → H2O + Trans-Hex-2-enoyl-[acyl-carrier protein]  (cytosol)
   Genes: fabA [b0954] or fabZ [b0180]

7. Enoyl-[acyl-carrier-protein] reductase (NADH) (n-C6:0) (EAR60x), EC 2.3.1.-
   H+ + NADH + Trans-Hex-2-enoyl-[acyl-carrier protein] → Hexanoyl-ACP (n-C6:0ACP) + NAD+  (cytosol)
   Genes: fabI [b1288]

8. 3-oxoacyl-[acyl-carrier-protein] synthase (n-C8:0) (3OAS80), EC 2.3.1.86
   H+ + Hexanoyl-ACP (n-C6:0ACP) + Malonyl-[acyl-carrier protein] → 3-Oxooctanoyl-[acyl-carrier protein] + Acyl carrier protein + CO2  (cytosol)
   Genes: fabB [b2323] or fabF [b1095]

9. 3-oxoacyl-[acyl-carrier-protein] reductase (n-C8:0) (3OAR80), EC 1.1.1.100, 2.3.1.-, 2.3.1.85
   3-Oxooctanoyl-[acyl-carrier protein] + H+ + NADPH ⇌ (R)-3-Hydroxyoctanoyl-[acyl-carrier protein] + NADP+  (cytosol)
   Genes: fabG [b1093]

10. 3-hydroxyacyl-[acyl-carrier-protein] dehydratase (n-C8:0) (3HAD80), EC 2.3.1.-, 2.3.1.85, 2.3.1.86
   (R)-3-Hydroxyoctanoyl-[acyl-carrier protein] → H2O + Trans-Oct-2-enoyl-[acyl-carrier protein]  (cytosol)
   Genes: fabA [b0954] or fabZ [b0180]

11. Enoyl-[acyl-carrier-protein] reductase (NADH) (n-C8:0) (EAR80x), EC 2.3.1.-
   H+ + NADH + Trans-Oct-2-enoyl-[acyl-carrier protein] → NAD+ + Octanoyl-ACP (n-C8:0ACP)  (cytosol)
   Genes: fabI [b1288]

12. 3-oxoacyl-[acyl-carrier-protein] synthase (n-C10:0) (3OAS100), EC 2.3.1.86
   H+ + Malonyl-[acyl-carrier protein] + Octanoyl-ACP (n-C8:0ACP) → 3-Oxodecanoyl-[acyl-carrier protein] + Acyl carrier protein + CO2  (cytosol)
   Genes: fabB [b2323] or fabF [b1095]

13. 3-oxoacyl-[acyl-carrier-protein] reductase (n-C10:0) (3OAR100), EC 1.1.1.100, 2.3.1.-, 2.3.1.85
   3-Oxodecanoyl-[acyl-carrier protein] + H+ + NADPH ⇌ (R)-3-Hydroxydecanoyl-[acyl-carrier protein] + NADP+  (cytosol)
   Genes: fabG [b1093]

14. 3-hydroxyacyl-[acyl-carrier-protein] dehydratase (n-C10:0) (3HAD100), EC 2.3.1.-, 2.3.1.85, 2.3.1.86
   (R)-3-Hydroxydecanoyl-[acyl-carrier protein] → H2O + Trans-Dec-2-enoyl-[acyl-carrier protein]  (cytosol)
   Genes: fabA [b0954] or fabZ [b0180]

15. Enoyl-[acyl-carrier-protein] reductase (NADH) (n-C10:0) (EAR100x), EC 2.3.1.-
   H+ + NADH + Trans-Dec-2-enoyl-[acyl-carrier protein] → Decanoyl-ACP (n-C10:0ACP) + NAD+  (cytosol)
   Genes: fabI [b1288]

16. 3-oxoacyl-[acyl-carrier-protein] synthase (n-C12:0) (3OAS120), EC 2.3.1.86
   Decanoyl-ACP (n-C10:0ACP) + H+ + Malonyl-[acyl-carrier protein] → 3-Oxododecanoyl-[acyl-carrier protein] + Acyl carrier protein + CO2  (cytosol)
   Genes: fabF [b1095] or fabB [b2323]

17. 3-oxoacyl-[acyl-carrier-protein] reductase (n-C12:0) (3OAR120), EC 1.1.1.100, 2.3.1.-, 2.3.1.85
   3-Oxododecanoyl-[acyl-carrier protein] + H+ + NADPH ⇌ (R)-3-Hydroxydodecanoyl-[acyl-carrier protein] + NADP+  (cytosol)
   Genes: fabG [b1093]

18. 3-hydroxyacyl-[acyl-carrier-protein] dehydratase (n-C12:0) (3HAD120), EC 2.3.1.-, 2.3.1.85, 2.3.1.86
   (R)-3-Hydroxydodecanoyl-[acyl-carrier protein] → H2O + Trans-Dodec-2-enoyl-[acyl-carrier protein]  (cytosol)
   Genes: fabZ [b0180] or fabA [b0954]

19. Enoyl-[acyl-carrier-protein] reductase (NADH) (n-C12:0) (EAR120x), EC 2.3.1.-
   H+ + NADH + Trans-Dodec-2-enoyl-[acyl-carrier protein] → Dodecanoyl-ACP (n-C12:0ACP) + NAD+  (cytosol)
   Genes: fabI [b1288]

20. 3-oxoacyl-[acyl-carrier-protein] synthase (n-C14:0) (3OAS140), EC 2.3.1.86
   Dodecanoyl-ACP (n-C12:0ACP) + H+ + Malonyl-[acyl-carrier protein] → 3-Oxotetradecanoyl-[acyl-carrier protein] + Acyl carrier protein + CO2  (cytosol)
   Genes: fabB [b2323] or fabF [b1095]

21. 3-oxoacyl-[acyl-carrier-protein] reductase (n-C14:0) (3OAR140), EC 1.1.1.100, 2.3.1.-, 2.3.1.85
   3-Oxotetradecanoyl-[acyl-carrier protein] + H+ + NADPH ⇌ (R)-3-Hydroxytetradecanoyl-[acyl-carrier protein] + NADP+  (cytosol)
   Genes: fabG [b1093]

22. 3-hydroxyacyl-[acyl-carrier-protein] dehydratase (n-C14:0) (3HAD140), EC 2.3.1.-, 2.3.1.85, 2.3.1.86
   (R)-3-Hydroxytetradecanoyl-[acyl-carrier protein] → H2O + Trans-Tetradec-2-enoyl-[acyl-carrier protein]  (cytosol)
   Genes: fabA [b0954] or fabZ [b0180]

23. Enoyl-[acyl-carrier-protein] reductase (NADH) (n-C14:0) (EAR140x), EC 2.3.1.-
   H+ + NADH + Trans-Tetradec-2-enoyl-[acyl-carrier protein] → Myristoyl-ACP (n-C14:0ACP) + NAD+  (cytosol)
   Genes: fabI [b1288]

24. 3-oxoacyl-[acyl-carrier-protein] synthase (n-C16:0) (3OAS160), EC 2.3.1.86
   H+ + Malonyl-[acyl-carrier protein] + Myristoyl-ACP (n-C14:0ACP) → 3-Oxohexadecanoyl-[acyl-carrier protein] + Acyl carrier protein + CO2  (cytosol)
   Genes: fabB [b2323] or fabF [b1095]

25. 3-oxoacyl-[acyl-carrier-protein] reductase (n-C16:0) (3OAR160), EC 1.1.1.100, 2.3.1.-, 2.3.1.85
   3-Oxohexadecanoyl-[acyl-carrier protein] + H+ + NADPH ⇌ R-3-hydroxypalmitoyl-[acyl-carrier protein] + NADP+  (cytosol)
   Genes: fabG [b1093]

26. 3-hydroxyacyl-[acyl-carrier-protein] dehydratase (n-C16:0) (3HAD160), EC 2.3.1.-, 2.3.1.85, 2.3.1.86
   R-3-hydroxypalmitoyl-[acyl-carrier protein] → H2O + Trans-Hexadec-2-enoyl-[acyl-carrier protein]  (cytosol)
   Genes: fabA [b0954] or fabZ [b0180]

27. Enoyl-[acyl-carrier-protein] reductase (NADH) (n-C16:0) (EAR160x), EC 1.3.1.9
   H+ + NADH + Trans-Hexadec-2-enoyl-[acyl-carrier protein] → NAD+ + Palmitoyl-ACP (n-C16:0ACP)  (cytosol)
   Genes: fabI [b1288]

28. 3-oxoacyl-[acyl-carrier-protein] synthase (n-C18:0) (3OAS180), EC 2.3.1.41
   H+ + Malonyl-[acyl-carrier protein] + Palmitoyl-ACP (n-C16:0ACP) → 3-Oxooctadecanoyl-[acyl-carrier protein] + Acyl carrier protein + CO2  (cytosol)
   Genes: fabF [b1095] or fabB [b2323]

29. 3-oxoacyl-[acyl-carrier-protein] reductase (n-C18:0) (3OAR180), EC 1.1.1.100
   3-Oxooctadecanoyl-[acyl-carrier protein] + H+ + NADPH ⇌ (R)-3-Hydroxyoctadecanoyl-[acyl-carrier protein] + NADP+  (cytosol)
   Genes: fabG [b1093]

30. 3-hydroxyacyl-[acyl-carrier-protein] dehydratase (n-C18:0) (3HAD180), EC 2.3.1.-, 4.2.1.-, 4.2.1.61
   (R)-3-Hydroxyoctadecanoyl-[acyl-carrier protein] → H2O + Trans-octadec-2-enoyl-[acyl-carrier protein]  (cytosol)
   Genes: fabA [b0954] or fabZ [b0180]

31. Enoyl-[acyl-carrier-protein] reductase (NADH) (n-C18:0) (EAR180x), EC 1.3.1.9
   H+ + NADH + Trans-octadec-2-enoyl-[acyl-carrier protein] → NAD+ + Octadecanoyl-ACP (n-C18:0ACP)  (cytosol)
   Genes: fabI [b1288]

32. Enoyl-[acyl-carrier-protein] reductase (NADPH) (n-C18:0) (EAR180y), EC 1.3.1.10
   H+ + NADPH + Trans-octadec-2-enoyl-[acyl-carrier protein] → NADP+ + Octadecanoyl-ACP (n-C18:0ACP)  (cytosol)
   Genes: fabI [b1288]

33. Acyl-[acyl-carrier-protein] synthetase (n-C14:0) (AACPS1), EC 6.2.1.20
   Acyl carrier protein + ATP + Tetradecanoate (n-C14:0) → AMP + Myristoyl-ACP (n-C14:0ACP) + Diphosphate  (cytosol)
   Genes: aas [b2836] and acpP [b1094]

34. Fatty-acyl-ACP hydrolase (FA140ACPHi), EC 3.1.2.14
   H2O + Myristoyl-ACP (n-C14:0ACP) → Acyl carrier protein + H+ + Tetradecanoate (n-C14:0)  (cytosol)
   Genes: acpH [b0404]

35. Acyl-[acyl-carrier-protein] synthetase  (n-C14:1) (AACPS2), EC 6.2.1.20
   Acyl carrier protein + ATP + Tetradecenoate (n-C14:1) → AMP + Diphosphate + Cis-tetradec-7-enoyl-[acyl-carrier protein] (n-C14:1)  (cytosol)
   Genes: aas [b2836] and acpP [b1094]

36. 3-oxoacyl-[acyl-carrier-protein] synthase (n-C16:1) (3OAS161), EC 2.3.1.41
   H+ + Malonyl-[acyl-carrier protein] + Cis-tetradec-7-enoyl-[acyl-carrier protein] (n-C14:1) → 3-oxo-cis-palm-9-eoyl-[acyl-carrier protein] + Acyl carrier protein + CO2  (cytosol)
   Genes: fabB [b2323]

37. 3-oxoacyl-[acyl-carrier-protein] reductase (n-C16:1) (3OAR161), EC 1.1.1.100
   3-oxo-cis-palm-9-eoyl-[acyl-carrier protein] + H+ + NADPH → (R)-3-hydroxy-cis-palm-9-eoyl-[acyl-carrier protein] + NADP+  (cytosol)
   Genes: fabG [b1093]

38. 3-hydroxyacyl-[acyl-carrier-protein] dehydratase (n-C16:1) (3HAD161), EC 4.2.1.61
   (R)-3-hydroxy-cis-palm-9-eoyl-[acyl-carrier protein] → H2O + Trans-3-cis-9-palmitoleoyl-[acyl-carrier protein]  (cytosol)
   Genes: fabZ [b0180] or fabA [b0954]

39. Enoyl-[acyl-carrier-protein] reductase (NADH) (n-C16:1) (EAR161x), EC 1.3.1.9
   H+ + NADH + Trans-3-cis-9-palmitoleoyl-[acyl-carrier protein] → Cis-hexadec-9-enoyl-[acyl-carrier protein] (n-C16:1) + NAD+  (cytosol)
   Genes: fabI [b1288]

40. 3-oxoacyl-[acyl-carrier-protein] synthase (n-C18:1) (3OAS181), EC 2.3.1.179
   H+ + Cis-hexadec-9-enoyl-[acyl-carrier protein] (n-C16:1) + Malonyl-[acyl-carrier protein] → 3-oxo-cis-vacc-11-enoyl-[acyl-carrier protein] + Acyl carrier protein + CO2  (cytosol)
   Genes: fabF [b1095]

41. 3-oxoacyl-[acyl-carrier-protein] reductase (n-C18:1) (3OAR181), EC 1.1.1.100
   3-oxo-cis-vacc-11-enoyl-[acyl-carrier protein] + H+ + NADPH → (R)-3-hydroxy-cis-vacc-11-enoyl-[acyl-carrier protein] + NADP+  (cytosol)
   Genes: fabG [b1093]

42. 3-hydroxyacyl-[acyl-carrier-protein] dehydratase (n-C18:1) (3HAD181), EC 4.2.1.61
   (R)-3-hydroxy-cis-vacc-11-enoyl-[acyl-carrier protein] → H2O + Trans-3-cis-11-vacceoyl-[acyl-carrier protein]  (cytosol)
   Genes: fabA [b0954] or fabZ [b0180]

43. Enoyl-[acyl-carrier-protein] reductase (NADH) (n-C18:1) (EAR181x), EC 1.3.1.9
   H+ + NADH + Trans-3-cis-11-vacceoyl-[acyl-carrier protein] → NAD+ + Cis-octadec-11-enoyl-[acyl-carrier protein] (n-C18:1)  (cytosol)
   Genes: fabI [b1288]

44. Enoyl-[acyl-carrier-protein] reductase (NADPH) (n-C18:1) (EAR181y), EC 1.3.1.10
   H+ + NADPH + Trans-3-cis-11-vacceoyl-[acyl-carrier protein] → NADP+ + Cis-octadec-11-enoyl-[acyl-carrier protein] (n-C18:1)  (cytosol)
   Genes: fabI [b1288]

45. Acyl-[acyl-carrier-protein] synthetase  (n-C16:0) (AACPS3), EC 6.2.1.20
   Acyl carrier protein + ATP + Hexadecanoate (n-C16:0) → AMP + Palmitoyl-ACP (n-C16:0ACP) + Diphosphate  (cytosol)
   Genes: aas [b2836] and acpP [b1094]

46. Fatty-acyl-ACP hydrolase (FA160ACPHi), EC 3.1.2.14
   H2O + Palmitoyl-ACP (n-C16:0ACP) → Acyl carrier protein + H+ + Hexadecanoate (n-C16:0)  (cytosol)
   Genes: acpH [b0404]

47. Acyl-[acyl-carrier-protein] synthetase  (n-C16:1) (AACPS4)
   Acyl carrier protein + ATP + Hexadecenoate (n-C16:1) → AMP + Cis-hexadec-9-enoyl-[acyl-carrier protein] (n-C16:1) + Diphosphate  (cytosol)
   Genes: aas [b2836] and acpP [b1094]

48. Fatty-acyl-ACP hydrolase (FA161ACPHi), EC 3.1.2.14
   H2O + Cis-hexadec-9-enoyl-[acyl-carrier protein] (n-C16:1) → Acyl carrier protein + H+ + Hexadecenoate (n-C16:1)  (cytosol)
   Genes: acpH [b0404]

49. Acyl-[acyl-carrier-protein] synthetase  (n-C18:1) (AACPS5)
   Acyl carrier protein + ATP + Octadecenoate (n-C18:1) → AMP + Cis-octadec-11-enoyl-[acyl-carrier protein] (n-C18:1) + Diphosphate  (cytosol)
   Genes: aas [b2836] and acpP [b1094]

50. Acyl-[acyl-carrier-protein] synthetase  (n-C18:0) (AACPS6), EC 6.2.1.20
   Acyl carrier protein + ATP + Octadecanoate (n-C18:0) → AMP + Octadecanoyl-ACP (n-C18:0ACP) + Diphosphate  (cytosol)
   Genes: aas [b2836] and acpP [b1094]

51. Acyl-[acyl-carrier-protein] synthetase  (n-C12:0) (AACPS7), EC 6.2.1.
   Acyl carrier protein + ATP + Dodecanoate (n-C12:0) → AMP + Dodecanoyl-ACP (n-C12:0ACP) + Diphosphate  (cytosol)
   Genes: aas [b2836] and acpP [b1094]

52. Fatty-acyl-ACP hydrolase (FA120ACPHi), EC 3.1.2.21
   Dodecanoyl-ACP (n-C12:0ACP) + H2O → Acyl carrier protein + Dodecanoate (n-C12:0) + H+  (cytosol)
   Genes: acpH [b0404]

53. Acyl-[acyl-carrier-protein] synthetase  (n-C10:0) (AACPS8), EC 6.2.1.20
   Acyl carrier protein + ATP + Decanoate (n-C10:0) → AMP + Decanoyl-ACP (n-C10:0ACP) + Diphosphate  (cytosol)
   Genes: aas [b2836] and acpP [b1094]

54. Fatty-acyl-ACP hydrolase (FA100ACPHi), EC 3.1.2.21
   Decanoyl-ACP (n-C10:0ACP) + H2O → Acyl carrier protein + Decanoate (n-C10:0) + H+  (cytosol)
   Genes: acpH [b0404]

55. Acyl-[acyl-carrier-protein] synthetase  (n-C8:0) (AACPS9), EC 6.2.1.
   Acyl carrier protein + ATP + Octanoate (n-C8:0) → AMP + Octanoyl-ACP (n-C8:0ACP) + Diphosphate  (cytosol)
   Genes: aas [b2836] and acpP [b1094]

56. Fatty-acyl-ACP hydrolase (FA80ACPHi), EC 3.1.2.21
   H2O + Octanoyl-ACP (n-C8:0ACP) → Acyl carrier protein + H+ + Octanoate (n-C8:0)  (cytosol)
   Genes: acpH [b0404]

57. Enoyl-[acyl-carrier-protein] reductase (NADPH) (n-C16:1) (EAR161y), EC 1.3.1.10
   H+ + NADPH + Trans-3-cis-9-palmitoleoyl-[acyl-carrier protein] → Cis-hexadec-9-enoyl-[acyl-carrier protein] (n-C16:1) + NADP+  (cytosol)
   Genes: fabI [b1288]

58. Fatty-acyl-ACP hydrolase (FA141ACPHi), EC 3.1.2.14
   H2O + Cis-tetradec-7-enoyl-[acyl-carrier protein] (n-C14:1) → Acyl carrier protein + H+ + Tetradecenoate (n-C14:1)  (cytosol)
   Genes: acpH [b0404]

59. Enoyl-[acyl-carrier-protein] reductase (NADPH) (n-C16:0) (EAR160y), EC 1.3.1.10
   H+ + NADPH + Trans-Hexadec-2-enoyl-[acyl-carrier protein] → NADP+ + Palmitoyl-ACP (n-C16:0ACP)  (cytosol)
   Genes: fabI [b1288]

60. Enoyl-[acyl-carrier-protein] reductase (NADPH) (n-C14:0) (EAR140y), EC 2.3.1.86
   H+ + NADPH + Trans-Tetradec-2-enoyl-[acyl-carrier protein] → Myristoyl-ACP (n-C14:0ACP) + NADP+  (cytosol)
   Genes: fabI [b1288]

61. Enoyl-[acyl-carrier-protein] reductase (NADPH) (n-C12:0) (EAR120y), EC 2.3.1.86
   H+ + NADPH + Trans-Dodec-2-enoyl-[acyl-carrier protein] → Dodecanoyl-ACP (n-C12:0ACP) + NADP+  (cytosol)
   Genes: fabI [b1288]

62. Enoyl-[acyl-carrier-protein] reductase (NADPH) (n-C10:0) (EAR100y), EC 2.3.1.86
   H+ + NADPH + Trans-Dec-2-enoyl-[acyl-carrier protein] → Decanoyl-ACP (n-C10:0ACP) + NADP+  (cytosol)
   Genes: fabI [b1288]

63. Trans-2-decenoyl-ACP isomerase (T2DECAI)
   Trans-Dec-2-enoyl-[acyl-carrier protein] ⇌ Cis-dec-3-enoyl-[acyl-carrier protein] (n-C10:1)  (cytosol)
   Genes: fabA [b0954]

64. 3-oxoacyl-[acyl-carrier-protein] synthase (n-C12:1) (3OAS121), EC 2.3.1.41
   Cis-dec-3-enoyl-[acyl-carrier protein] (n-C10:1) + H+ + Malonyl-[acyl-carrier protein] → 3-oxo-cis-dodec-5-enoyl-[acyl-carrier protein] + Acyl carrier protein + CO2  (cytosol)
   Genes: fabB [b2323]

65. 3-oxoacyl-[acyl-carrier-protein] reductase (n-C12:1) (3OAR121), EC 1.1.1.100
   3-oxo-cis-dodec-5-enoyl-[acyl-carrier protein] + H+ + NADPH → (R)-3-hydroxy-cis-dodec-5-enoyl-[acyl-carrier protein] + NADP+  (cytosol)
   Genes: fabG [b1093]

66. 3-hydroxyacyl-[acyl-carrier-protein] dehydratase (n-C12:1) (3HAD121), EC 4.2.1.61
   (R)-3-hydroxy-cis-dodec-5-enoyl-[acyl-carrier protein] → H2O + Trans-3-cis-5-dodecenoyl-[acyl-carrier protein]  (cytosol)
   Genes: fabZ [b0180] or fabA [b0954]

67. Enoyl-[acyl-carrier-protein] reductase (NADH) (n-C12:1) (EAR121x), EC 1.3.1.9
   H+ + NADH + Trans-3-cis-5-dodecenoyl-[acyl-carrier protein] → Cis-dodec-5-enoyl-[acyl-carrier protein] (n-C12:1) + NAD+  (cytosol)
   Genes: fabI [b1288]

68. 3-oxoacyl-[acyl-carrier-protein] synthase (n-C14:1) (3OAS141), EC 2.3.1.41
   Cis-dodec-5-enoyl-[acyl-carrier protein] (n-C12:1) + H+ + Malonyl-[acyl-carrier protein] → 3-oxo-cis-myristol-7-eoyl-[acyl-carrier protein] + Acyl carrier protein + CO2  (cytosol)
   Genes: fabB [b2323]

69. 3-oxoacyl-[acyl-carrier-protein] reductase (n-C14:1) (3OAR141), EC 1.1.1.100
   3-oxo-cis-myristol-7-eoyl-[acyl-carrier protein] + H+ + NADPH → (R)-3-hydroxy-cis-myristol-7-eoyl-[acyl-carrier protein] + NADP+  (cytosol)
   Genes: fabG [b1093]

70. 3-hydroxyacyl-[acyl-carrier-protein] dehydratase (n-C14:1) (3HAD141), EC 4.2.1.61
   (R)-3-hydroxy-cis-myristol-7-eoyl-[acyl-carrier protein] → H2O + Trans-3-cis-7-myristoleoyl-[acyl-carrier protein]  (cytosol)
   Genes: fabA [b0954] or fabZ [b0180]

71. Enoyl-[acyl-carrier-protein] reductase (NADH) (n-C14:1) (EAR141x), EC 1.3.1.9
   H+ + NADH + Trans-3-cis-7-myristoleoyl-[acyl-carrier protein] → NAD+ + Cis-tetradec-7-enoyl-[acyl-carrier protein] (n-C14:1)  (cytosol)
   Genes: fabI [b1288]

72. Enoyl-[acyl-carrier-protein] reductase (NADPH) (n-C14:1) (EAR141y), EC 1.3.1.10
   H+ + NADPH + Trans-3-cis-7-myristoleoyl-[acyl-carrier protein] → NADP+ + Cis-tetradec-7-enoyl-[acyl-carrier protein] (n-C14:1)  (cytosol)
   Genes: fabI [b1288]

73. Enoyl-[acyl-carrier-protein] reductase (NADPH) (n-C12:1) (EAR121y), EC 1.3.1.10
   H+ + NADPH + Trans-3-cis-5-dodecenoyl-[acyl-carrier protein] → Cis-dodec-5-enoyl-[acyl-carrier protein] (n-C12:1) + NADP+  (cytosol)
   Genes: fabI [b1288]

74. Enoyl-[acyl-carrier-protein] reductase (NADPH) (n-C8:0) (EAR80y), EC 2.3.1.86
   H+ + NADPH + Trans-Oct-2-enoyl-[acyl-carrier protein] → NADP+ + Octanoyl-ACP (n-C8:0ACP)  (cytosol)
   Genes: fabI [b1288]

75. Enoyl-[acyl-carrier-protein] reductase (NADPH) (n-C6:0) (EAR60y), EC 2.3.1.86
   H+ + NADPH + Trans-Hex-2-enoyl-[acyl-carrier protein] → Hexanoyl-ACP (n-C6:0ACP) + NADP+  (cytosol)
   Genes: fabI [b1288]

76. Enoyl-[acyl-carrier-protein] reductase (NADPH) (n-C4:0) (EAR40y), EC 2.3.1.86
   But-2-enoyl-[acyl-carrier protein] + H+ + NADPH → Butyryl-ACP (n-C4:0ACP) + NADP+  (cytosol)
   Genes: fabI [b1288]

77. D-alanine-D-alanine ligase (reversible) (ALAALAr), EC 6.3.2.4
   2 D-Alanine + ATP ⇌ ADP + D-Alanyl-D-alanine + H+ + Phosphate  (cytosol)
   Genes: ddlA [b0381] or ddlB [b0092]

78. UDP-N-acetylmuramoyl-L-alanyl-D-glutamyl-meso-2,6-diaminopimeloyl-D-alanyl-D-alanine synthetase (UGMDDS), EC 6.3.2.10
   D-Alanyl-D-alanine + ATP + UDP-N-acetylmuramoyl-L-alanyl-D-gamma-glutamyl-meso-2,6-diaminopimelate → ADP + H+ + Phosphate + UDP-N-acetylmuramoyl-L-alanyl-D-glutamyl-meso-2,6-diaminopimeloyl-D-alanyl-D-alanine  (cytosol)
   Genes: murF [b0086]

79. Phospho-N-acetylmuramoyl-pentapeptide-transferase (meso-2,6-diaminopimelate) (PAPPT3), EC 2.7.8.13
   Undecaprenyl phosphate + UDP-N-acetylmuramoyl-L-alanyl-D-glutamyl-meso-2,6-diaminopimeloyl-D-alanyl-D-alanine → Undecaprenyl-diphospho-N-acetylmuramoyl-L-alanyl-D-glutamyl-meso-2,6-diaminopimeloyl-D-alanyl-D-alanine + UMP  (cytosol)
   Genes: mraY [b0087]

80. UDP-N-acetylglucosamine-N-acetylmuramyl-(pentapeptide)pyrophosphoryl-undecaprenol N-acetylglucosamine transferase (UAGPT3), EC 2.4.1.227
   UDP-N-acetyl-D-glucosamine + Undecaprenyl-diphospho-N-acetylmuramoyl-L-alanyl-D-glutamyl-meso-2,6-diaminopimeloyl-D-alanyl-D-alanine → H+ + Undecaprenyl-diphospho-N-acetylmuramoyl-(N-acetylglucosamine)-L-ala-D-glu-meso-2,6-diaminopimeloyl-D-ala-D-ala + UDP  (cytosol)
   Genes: murG [b0090]

81. Ethanolamine ammonia-lyase (ETHAAL), EC 4.3.1.7
   Ethanolamine → Acetaldehyde + Ammonium  (cytosol)
   Genes: eutC [b2440] and eutB [b2441]

82. Fatty-acid-CoA ligase (decanoate transport via vectoral Co-A coupling) (FACOAL100t2pp)
   ATP [cytosol] + CoA [cytosol] + Decanoate (n-C10:0) [periplasm] + H+ [periplasm] → AMP [cytosol] + Decanoyl-CoA (n-C10:0CoA) [cytosol] + H+ [cytosol] + Diphosphate [cytosol]
   Genes: fadD [b1805] or fadK [b1701]

83. Fatty-acid-CoA thioesterase (decanoate) (FACOAE100), EC 3.1.2.2
   Decanoyl-CoA (n-C10:0CoA) + H2O → CoA + Decanoate (n-C10:0) + H+  (cytosol)
   Genes: tesB [b0452]

84. Fatty-acid-CoA ligase (dodecanoate transport via vectoral Co-A coupling) (FACOAL120t2pp)
   ATP [cytosol] + CoA [cytosol] + Dodecanoate (n-C12:0) [periplasm] + H+ [periplasm] → AMP [cytosol] + Dodecanoyl-CoA (n-C12:0CoA) [cytosol] + H+ [cytosol] + Diphosphate [cytosol]
   Genes: fadK [b1701] or fadD [b1805]

85. Fatty-acid-CoA thioesterase (dodecanoate) (FACOAE120), EC 3.1.2.2
   Dodecanoyl-CoA (n-C12:0CoA) + H2O → CoA + Dodecanoate (n-C12:0) + H+  (cytosol)
   Genes: tesB [b0452]

86. Fatty-acid-CoA ligase (tetradecanoate transport via vectoral Co-A coupling) (FACOAL140t2pp)
   ATP [cytosol] + CoA [cytosol] + H+ [periplasm] + Tetradecanoate (n-C14:0) [periplasm] → AMP [cytosol] + H+ [cytosol] + Diphosphate [cytosol] + Tetradecanoyl-CoA (n-C14:0CoA) [cytosol]
   Genes: fadK [b1701] or fadD [b1805]

87. Fatty-acid-CoA thioesterase (tetradecanoate) (FACOAE140), EC 3.1.2.2
   H2O + Tetradecanoyl-CoA (n-C14:0CoA) → CoA + H+ + Tetradecanoate (n-C14:0)  (cytosol)
   Genes: tesB [b0452]

88. Fatty-acid-CoA ligase (tetradecenoate transport via vectoral Co-A coupling) (FACOAL141t2pp)
   ATP [cytosol] + CoA [cytosol] + H+ [periplasm] + Tetradecenoate (n-C14:1) [periplasm] → AMP [cytosol] + H+ [cytosol] + Diphosphate [cytosol] + Tetradecenoyl-CoA (n-C14:1CoA) [cytosol]
   Genes: fadK [b1701] or fadD [b1805]

89. Fatty-acid-CoA thioesterase (tetradecenoate) (FACOAE141)
   H2O + Tetradecenoyl-CoA (n-C14:1CoA) → CoA + H+ + Tetradecenoate (n-C14:1)  (cytosol)
   Genes: tesB [b0452]

90. Fatty-acid-CoA ligase (hexadecanoate transport via vectoral Co-A coupling) (FACOAL160t2pp)
   ATP [cytosol] + CoA [cytosol] + H+ [periplasm] + Hexadecanoate (n-C16:0) [periplasm] → AMP [cytosol] + H+ [cytosol] + Palmitoyl-CoA (n-C16:0CoA) [cytosol] + Diphosphate [cytosol]
   Genes: fadK [b1701] or fadD [b1805]

91. Fatty-acid-CoA thioesterase (hexadecanoate) (FACOAE160), EC 3.1.2.2, 3.1.2.22
   H2O + Palmitoyl-CoA (n-C16:0CoA) → CoA + H+ + Hexadecanoate (n-C16:0)  (cytosol)
   Genes: tesB [b0452]

92. Fatty-acid-CoA ligase (hexadecenoate transport via vectoral Co-A coupling) (FACOAL161t2pp)
   ATP [cytosol] + CoA [cytosol] + H+ [periplasm] + Hexadecenoate (n-C16:1) [periplasm] → AMP [cytosol] + H+ [cytosol] + Hexadecenoyl-CoA (n-C16:1CoA) [cytosol] + Diphosphate [cytosol]
   Genes: fadD [b1805] or fadK [b1701]

93. Fatty-acid-CoA thioesterase (hexadecenoate) (FACOAE161)
   H2O + Hexadecenoyl-CoA (n-C16:1CoA) → CoA + H+ + Hexadecenoate (n-C16:1)  (cytosol)
   Genes: tesB [b0452]

94. Fatty-acid-CoA ligase (octadecanoate transport via vectoral Co-A coupling) (FACOAL180t2pp)
   ATP [cytosol] + CoA [cytosol] + H+ [periplasm] + Octadecanoate (n-C18:0) [periplasm] → AMP [cytosol] + H+ [cytosol] + Diphosphate [cytosol] + Stearoyl-CoA (n-C18:0CoA) [cytosol]
   Genes: fadK [b1701] or fadD [b1805]

95. Fatty-acid-CoA thioesterase (octadecanoate) (FACOAE180), EC 3.1.2.2
   H2O + Stearoyl-CoA (n-C18:0CoA) → CoA + H+ + Octadecanoate (n-C18:0)  (cytosol)
   Genes: tesB [b0452]

96. Fatty-acid-CoA ligase (octadecenoate transport via vectoral Co-A coupling) (FACOAL181t2pp)
   ATP [cytosol] + CoA [cytosol] + H+ [periplasm] + Octadecenoate (n-C18:1) [periplasm] → AMP [cytosol] + H+ [cytosol] + Octadecenoyl-CoA (n-C18:1CoA) [cytosol] + Diphosphate [cytosol]
   Genes: fadD [b1805] or fadK [b1701]

97. Fatty-acid-CoA thioesterase (octadecenoate) (FACOAE181)
   H2O + Octadecenoyl-CoA (n-C18:1CoA) → CoA + H+ + Octadecenoate (n-C18:1)  (cytosol)
   Genes: tesB [b0452]

98. Fatty-acid-CoA ligase (hexanoate transport via vectoral Co-A coupling) (FACOAL60t2pp)
   ATP [cytosol] + CoA [cytosol] + H+ [periplasm] + Hexanoate (n-C6:0) [periplasm] → AMP [cytosol] + H+ [cytosol] + Hexanoyl-CoA (n-C6:0CoA) [cytosol] + Diphosphate [cytosol]
   Genes: fadD [b1805] or fadK [b1701]

99. Fatty-acid-CoA thioesterase (hexanoate) (FACOAE60)
   H2O + Hexanoyl-CoA (n-C6:0CoA) → CoA + H+ + Hexanoate (n-C6:0)  (cytosol)
   Genes: tesB [b0452]

100. Fatty-acid-CoA ligase (octanoate transport via vectoral Co-A coupling) (FACOAL80t2pp)
   ATP [cytosol] + CoA [cytosol] + H+ [periplasm] + Octanoate (n-C8:0) [periplasm] → AMP [cytosol] + H+ [cytosol] + Octanoyl-CoA (n-C8:0CoA) [cytosol] + Diphosphate [cytosol]
   Genes: fadD [b1805] or fadK [b1701]

101. Fatty-acid-CoA thioesterase (octanoate) (FACOAE80)
   H2O + Octanoyl-CoA (n-C8:0CoA) → CoA + H+ + Octanoate (n-C8:0)  (cytosol)
   Genes: tesB [b0452]

102. Glucosamine-1-phosphate N-acetyltransferase (G1PACT), EC 2.3.1.157, 2.3.1.4
   Acetyl-CoA + D-Glucosamine 1-phosphate → N-Acetyl-D-glucosamine 1-phosphate + CoA + H+  (cytosol)
   Genes: glmU [b3730]

103. UDP-N-acetylglucosamine diphosphorylase (UAGDP), EC 2.7.7.23
   N-Acetyl-D-glucosamine 1-phosphate + H+ + UTP → Diphosphate + UDP-N-acetyl-D-glucosamine  (cytosol)
   Genes: glmU [b3730]

104. UDP-N-acetylglucosamine:undecaprenylphosphate N-acetylglucosamine -1-phosphate transferase (ACGAMT)
   UDP-N-acetyl-D-glucosamine + Undecaprenyl phosphate → UMP + Undecaprenyl diphospho N-acetyl-glucosamine  (cytosol)
   Genes: wecA [b3784]

105. UDP-N-acetyl-D-mannosaminuronic acid transferase (ACMAMUT), EC 2.4.1.180
   UDP-N-acetyl-D-mannosaminouronate + Undecaprenyl diphospho N-acetyl-glucosamine → H+ + UDP + Undecaprenyl-diphospho-N-acetylglucosamine-N-acetylmannosaminuronate  (cytosol)
   Genes: rffM [b3794]

106. DTDP-N-4-acetamido-4,6-dideoxy-D-galactose transferase (AADDGT), EC 2.4.1.325
   DTDP-4-acetamido-4,6-dideoxy-D-galactose + Undecaprenyl-diphospho-N-acetylglucosamine-N-acetylmannosaminuronate → DTDP + H+ + Undecaprenyl-diphospho N-acetylglucosamine-N-acetylmannosaminuronate-N-acetamido-4,6-dideoxy-D-galactose  (cytosol)
   Genes: wecF [b4481]

107. UDP-N-acetylglucosamine 2-epimerase (UAG2E), EC 5.1.3.14
   UDP-N-acetyl-D-glucosamine ⇌ UDP-N-acetyl-D-mannosamine  (cytosol)
   Genes: wecB [b3786]

108. UDP-N-acetyl-D-mannosamine oxidoreductase (UACMAMO), EC 1.1.1.336
   H2O + 2 NAD+ + UDP-N-acetyl-D-mannosamine → 3 H+ + 2 NADH + UDP-N-acetyl-D-mannosaminouronate  (cytosol)
   Genes: wecC [b3787]

109. UDP-N-acetylglucosamine 1-carboxyvinyltransferase (UAGCVT), EC 2.5.1.7
   Phosphoenolpyruvate + UDP-N-acetyl-D-glucosamine → Phosphate + UDP-N-acetyl-3-O-(1-carboxyvinyl)-D-glucosamine  (cytosol)
   Genes: murA [b3189]

110. UDP-N-acetylenolpyruvoylglucosamine reductase (UAPGR), EC 1.3.1.98
   H+ + NADPH + UDP-N-acetyl-3-O-(1-carboxyvinyl)-D-glucosamine → NADP+ + UDP-N-acetylmuramate  (cytosol)
   Genes: murB [b3972]

111. UDP-N-acetylmuramoyl-L-alanine synthetase (UAMAS), EC 6.3.2.8
   L-Alanine + ATP + UDP-N-acetylmuramate → ADP + H+ + Phosphate + UDP-N-acetylmuramoyl-L-alanine  (cytosol)
   Genes: murC [b0091]

112. UDP-N-acetylmuramoyl-L-alanyl-D-glutamate synthetase (UAMAGS), EC 6.3.2.9
   ATP + D-Glutamate + UDP-N-acetylmuramoyl-L-alanine → ADP + H+ + Phosphate + UDP-N-acetylmuramoyl-L-alanyl-D-glutamate  (cytosol)
   Genes: murD [b0088]

113. UDP-N-acetylmuramoyl-L-alanyl-D-glutamyl-meso-2,6-diaminopimelate synthetase (UAAGDS), EC 6.3.2.13
   Meso-2,6-Diaminoheptanedioate + ATP + UDP-N-acetylmuramoyl-L-alanyl-D-glutamate → ADP + H+ + Phosphate + UDP-N-acetylmuramoyl-L-alanyl-D-gamma-glutamyl-meso-2,6-diaminopimelate  (cytosol)
   Genes: murE [b0085]

114. Glucose-1-phosphate thymidylyltransferase (G1PTT), EC 2.7.7.24
   DTTP + D-Glucose 1-phosphate + H+ → DTDPglucose + Diphosphate  (cytosol)
   Genes: rfbA [b2039] or rffH [b3789]

115. DTDPglucose 4,6-dehydratase (TDPGDH), EC 4.2.1.46
   DTDPglucose → DTDP-4-dehydro-6-deoxy-D-glucose + H2O  (cytosol)
   Genes: rffG [b3788] or rfbB [b2041]

116. DTDP-4-amino-4,6-dideoxy-D-glucose transaminase (TDPAGTA), EC 2.6.1.59
   DTDP-4-dehydro-6-deoxy-D-glucose + L-Glutamate → 2-Oxoglutarate + DTDP-4-amino-4,6-dideoxy-D-galactose  (cytosol)
   Genes: wecE [b3791]

117. DTDP-4-amino-4,6-dideoxy-D-glucose acetyltransferase (TDPADGAT), EC 2.3.1.210
   Acetyl-CoA + DTDP-4-amino-4,6-dideoxy-D-galactose → CoA + DTDP-4-acetamido-4,6-dideoxy-D-galactose + H+  (cytosol)
   Genes: rffC [b3790]

118. DTDP-4-dehydrorhamnose 3,5-epimerase (TDPDRE), EC 5.1.3.13
   DTDP-4-dehydro-6-deoxy-D-glucose → DTDP-4-dehydro-6-deoxy-L-mannose  (cytosol)
   Genes: rfbC [b2038]

119. DTDP-4-dehydrorhamnose reductase (TDPDRR), EC 1.1.1.133
   DTDP-4-dehydro-6-deoxy-L-mannose + H+ + NADPH → DTDP-L-rhamnose + NADP+  (cytosol)
   Genes: rfbD [b2040]

120. UTP-glucose-1-phosphate uridylyltransferase (irreversible) (GALUi), EC 2.7.7.64, 2.7.7.9
   D-Glucose 1-phosphate + H+ + UTP → Diphosphate + UDPglucose  (cytosol)
   Genes: galU [b1236]

121. UDPglucose 6-dehydrogenase (UDPGD), EC 1.1.1.22
   H2O + 2 NAD+ + UDPglucose → 3 H+ + 2 NADH + UDP-D-glucuronate  (cytosol)
   Genes: ugd [b2028]

122. Glutamine-fructose-6-phosphate transaminase (GF6PTA), EC 2.6.1.16
   D-Fructose 6-phosphate + L-Glutamine → D-Glucosamine 6-phosphate + L-Glutamate  (cytosol)
   Genes: glmS [b3729]

123. Phosphoglucosamine mutase (PGAMT), EC 5.4.2.10
   D-Glucosamine 1-phosphate ⇌ D-Glucosamine 6-phosphate  (cytosol)
   Genes: glmM [b3176]

124. Glutamate racemase (GLUR), EC 5.1.1.3
   D-Glutamate ⇌ L-Glutamate  (cytosol)
   Genes: murI [b3967]

125. Myo-inositol 1-phosphatase (MI1PP), EC 3.1.3.25
   H2O + 1D-myo-Inositol 1-phosphate → Myo-Inositol + Phosphate  (cytosol)
   Genes: suhB [b2533]

126. Undecaprenyl-diphosphatase (UDCPDP)
   H2O + Undecaprenyl diphosphate → H+ + Phosphate + Undecaprenyl phosphate  (cytosol)
   Genes: ybjG [b0841] or pgpB [b1278] or bacA [b3057]

127. Undecaprenyl-diphosphatase (periplasm) (UDCPDPpp)
   H2O + Undecaprenyl diphosphate → H+ + Phosphate + Undecaprenyl phosphate  (periplasm)
   Genes: pgpB [b1278] or bacA [b3057] or ybjG [b0841]

128. UDPgalactopyranose mutase (UDPGALM), EC 5.4.99.9
   UDPgalactose → UDP-D-galacto-1,4-furanose  (cytosol)
   Genes: glf [b2036]

129. GDP-4-dehydro-6-deoxy-D-mannose epimerase (GDMANE), EC 5
   GDP-4-dehydro-6-deoxy-D-mannose → GDP-4-oxo-L-fucose  (cytosol)
   Genes: fcl [b2052]

130. GDP-4-oxo-L-fucose reductase (GOFUCR), EC 1.1.1.271
   GDP-4-oxo-L-fucose + H+ + NADPH → GDP-L-fucose + NADP+  (cytosol)
   Genes: fcl [b2052]

131. GDP-mannose mannosyl hydrolase (GDPMNH)
   GDP-D-mannose + H2O → GDP + H+ + D-Mannose  (cytosol)
   Genes: gmm [b2051]

132. GDP-mannose phyrophosphatase (GDPMNP), EC 3.6.1.-, 3.6.1.21
   GDP-D-mannose + H2O → GMP + 2 H+ + D-Mannose 1-phosphate  (cytosol)
   Genes: nudK [b2467]

133. Mannose-1-phosphate guanylyltransferase (GDP) (MAN1PT2), EC 2.7.7.22
   GDP + H+ + D-Mannose 1-phosphate → GDP-D-mannose + Phosphate  (cytosol)
   Genes: cpsB [b2049]

134. GDP-D-mannose dehydratase (GMAND), EC 4.2.1.47
   GDP-D-mannose → GDP-4-dehydro-6-deoxy-D-mannose + H2O  (cytosol)
   Genes: gmd [b2053]